One subsystem of Lactobacillus plantarum strain P86 (Tjmoutinho/Lactobacillus), a genome-scale metabolic model of Lactiplantibacillus plantarum: 10 reactions and 8 genes.
The model file names no subsystems; reactions are grouped by the subsystem or pathway that their identifiers have in BiGG, VMH, KEGG or MetaCyc, so a group may be only a fragment of its pathway.

1. 2-amino-4-hydroxy-6-(D-erythro-1,2,3-trihydroxypropyl)-7,8-dihydropteridine glycolaldehyde-lyase, EC 4.1.2.25
   Dihydroneopterin <=> Glycolaldehyde + 6-hydroxymethyl dihydropterin  (cytosol)
   Genes: 1590_._333_._peg_._2698

2. ATP:2-amino-4-hydroxy-6-hydroxymethyl-7,8-dihydropteridine 6'-pyrophosphotransferase, EC 2.7.6.3
   ATP + 6-hydroxymethyl dihydropterin <=> AMP + H+ + 2-Amino-4-hydroxy-6-hydroxymethyl-7-8-dihydropteridinediphosphate  (cytosol)
   Genes: 1590_._333_._peg_._2697

3. 2-amino-4-hydroxy-6-hydroxymethyl-7,8-dihydropteridine-diphosphate:4-aminobenzoate 2-amino-4-hydroxydihydropteridine-6-methenyltransferase, EC 2.5.1.15
   ABEE + 2-Amino-4-hydroxy-6-hydroxymethyl-7-8-dihydropteridinediphosphate => PPi + H+ + Dihydropteroate  (cytosol)
   Genes: 1590_._333_._peg_._2693 or 1590_._333_._peg_._1958

4. 2-amino-4-hydroxy-6-hydroxymethyl-7,8-dihydropteridine:4-aminobenzoate 2-amino-4-hydroxydihydropteridine-6-methenyltransferase, EC 2.5.1.15
   ABEE + 6-hydroxymethyl dihydropterin <=> H2O + Dihydropteroate  (cytosol)
   Genes: 1590_._333_._peg_._2693 or 1590_._333_._peg_._1958

5. 7,8-dihydropteroate:L-glutamate ligase (ADP-forming), EC 6.3.2.12, 6.3.2.17
   ATP + L-Glutamate + Dihydropteroate => ADP + Phosphate + H+ + Dihydrofolate  (cytosol)
   Genes: (1590_._333_._peg_._2695 or 1590_._333_._peg_._3051) and (1590_._333_._peg_._2695 or 1590_._333_._peg_._3051)

6. GTP 8,9-hydrolase, EC 3.5.4.16
   H2O + GTP => Formamidopyrimidine nucleoside triphosphate  (cytosol)
   Genes: 1590_._333_._peg_._2696 or 1590_._333_._peg_._201

7. formamidopyrimidine nucleoside triphosphate amidohydrolase, EC 3.5.4.16
   H2O + Formamidopyrimidine nucleoside triphosphate <=> Formate + H+ + 2,5-Diaminopyrimidine nucleoside triphosphate  (cytosol)
   Genes: 1590_._333_._peg_._2696 or 1590_._333_._peg_._201

8. 2,5-Diaminopyrimidine nucleoside triphosphate mutase, EC 3.5.4.16
   2,5-Diaminopyrimidine nucleoside triphosphate <=> 2,5-Diamino-6-(5'-triphosphoryl-3',4'-trihydroxy-2'-oxopentyl)- amino-4-oxopyrimidine  (cytosol)
   Genes: 1590_._333_._peg_._2696 or 1590_._333_._peg_._201

9. 2-Amino-4-hydroxy-6-(erythro-1,2,3-trihydroxypropyl) dihydropteridine triphosphate hydrolase, EC 3.5.4.16
   2,5-Diamino-6-(5'-triphosphoryl-3',4'-trihydroxy-2'-oxopentyl)- amino-4-oxopyrimidine => H2O + 7,8-Dihydroneopterin 3'-triphosphate  (cytosol)
   Genes: 1590_._333_._peg_._2696 or 1590_._333_._peg_._201

10. Tetrahydrofolate:L-glutamate gamma-ligase (ADP-forming), EC 6.3.2.17
   ATP + L-Glutamate + Tetrahydrofolate => ADP + Phosphate + H+ + THF-L-glutamate  (cytosol)
   Genes: (1590_._333_._peg_._2695 or 1590_._333_._peg_._3051) and (1590_._333_._peg_._2695 or 1590_._333_._peg_._3051)

Genes: 1590_._333_._peg_._2693, 1590_._333_._peg_._1958, 1590_._333_._peg_._2698, 1590_._333_._peg_._2696, 1590_._333_._peg_._201, 1590_._333_._peg_._2697, 1590_._333_._peg_._2695, 1590_._333_._peg_._3051

Subsystem: Folate biosynthesis